DF (cumbof/muODE): Bifidobacterium shunt
Organism: an organism or community that the file does not name
61 reactions and 12 genes.

- D-Glucose + ATP => H+ + ADP + D-glucose-6-phosphate in the cytosol. ATP:D-glucose 6-phosphotransferase (EC 2.7.1.1, 2.7.1.2), encoded by CP102279_1_1809. KEGG R00299; MetaNetX MNXR100612.
- D-glucose-6-phosphate <=> D-fructose-6-phosphate in the cytosol. D-glucose-6-phosphate aldose-ketose-isomerase (EC 5.3.1.9), encoded by CP102279_1_2838. KEGG R00771; MetaNetX MNXR106678.
- Glyceraldehyde3-phosphate + Sedoheptulose7-phosphate <=> D-fructose-6-phosphate + D-Erythrose4-phosphate in the cytosol. sedoheptulose-7-phosphate:D-glyceraldehyde-3-phosphate glyceronetransferase (EC 2.2.1.2), encoded by CP102279_1_2747. KEGG R08575; MetaNetX MNXR112107.
- beta-D-Glucose 6-phosphate <=> D-fructose-6-phosphate in the cytosol. beta-D-Glucose 6-phosphate ketol-isomerase (EC 5.3.1.9), encoded by CP102279_1_2838.
- D-glucose-6-phosphate <=> beta-D-Glucose 6-phosphate in the cytosol. alpha-D-Glucose 6-phosphate ketol-isomerase (EC 5.3.1.9), encoded by CP102279_1_2838.
- ATP + Acetate <=> ADP + Acetylphosphate in the cytosol. ATP:acetate phosphotransferase (EC 2.7.2.1), encoded by CP102279_1_1538. KEGG R00315; MetaNetX MNXR95269.
- 2-Phospho-D-glycerate <=> H2O + Phosphoenolpyruvate in the cytosol. 2-phospho-D-glycerate hydro-lyase (phosphoenolpyruvate-forming) (EC 4.2.1.11), encoded by CP102279_1_2245. KEGG R00658; MetaNetX MNXR97932.
- H+ + ADP + Phosphoenolpyruvate => Pyruvate + ATP in the cytosol. ATP:pyruvate 2-O-phosphotransferase (EC 2.7.1.40), encoded by CP102279_1_1563. KEGG R00200; MetaNetX MNXR103371.
- NAD + L-Lactate <=> H+ + Pyruvate + NADH in the cytosol. (S)-Lactate:NAD+ oxidoreductase (EC 1.1.1.27), encoded by CP102279_1_1036. KEGG R00703; MetaNetX MNXR101040.
- H+ + Phosphoenolpyruvate + GDP => Pyruvate + GTP in the cytosol. GTP:pyruvate 2-O-phosphotransferase (EC 2.7.1.40), encoded by CP102279_1_1563. KEGG R00430; MetaNetX MNXR100460.
- H+ + Phosphoenolpyruvate + CDP => Pyruvate + CTP in the cytosol. CTP:pyruvate 2-O-phosphotransferase (EC 2.7.1.40), encoded by CP102279_1_1563. KEGG R00572; MetaNetX MNXR103373.
- H+ + UDP + Phosphoenolpyruvate => Pyruvate + UTP in the cytosol. UTP:pyruvate 2-O-phosphotransferase (EC 2.7.1.40), encoded by CP102279_1_1563. KEGG R00659; MetaNetX MNXR103372.
- H+ + Phosphoenolpyruvate + IDP => Pyruvate + ITP in the cytosol. ITP:pyruvate 2-O-phosphotransferase (EC 2.7.1.40), encoded by CP102279_1_1563. KEGG R00724; MetaNetX MNXR103374.
- D-Glucose + ITP => H+ + D-glucose-6-phosphate + IDP in the cytosol. ITP:D-glucose 6-phosphotransferase (EC 2.7.1.1, 2.7.1.2), encoded by CP102279_1_1809. KEGG R00725; MetaNetX MNXR105324.
- ITP + D-Fructose => H+ + IDP + D-fructose-6-phosphate in the cytosol. ITP:D-fructose 6-phosphotransferase (EC 2.7.1.1, 2.7.1.2), encoded by CP102279_1_1809. KEGG R00876; MetaNetX MNXR106729.
- ITP + D-Mannose => H+ + IDP + D-mannose-6-phosphate in the cytosol. ITP:D-mannose 6-phosphotransferase (EC 2.7.1.1, 2.7.1.2), encoded by CP102279_1_1809. KEGG R01327; MetaNetX MNXR105328.
- ITP + GLUM => H+ + IDP + D-Glucosamine phosphate in the cytosol. ITP:D-glucosamine 6-phosphotransferase (EC 2.7.1.1, 2.7.1.2), encoded by CP102279_1_1809. KEGG R01964; MetaNetX MNXR105330.
- ITP + D-Hexose => IDP + D-Hexose 6-phosphate in the cytosol. ITP:D-hexose 6-phosphotransferase (EC 2.7.1.1, 2.7.1.2), encoded by CP102279_1_1809. KEGG R02849; MetaNetX MNXR107774.
- ITP + Sorbitol => H+ + IDP + Sorbitol 6-phosphate in the cytosol. ITP:D-hexose 6-phosphotransferase (EC 2.7.1.1, 2.7.1.2), encoded by CP102279_1_1809. KEGG R02867; MetaNetX MNXR107788.
- ITP + ALPHA-D-GLUCOSE => H+ + IDP + 6-O-phosphonato-alpha-D-glucopyranose in the cytosol. ITP:D-glucose 6-phosphotransferase (EC 2.7.1.1, 2.7.1.2), encoded by CP102279_1_1809.
- 6-O-phosphonato-alpha-D-glucopyranose <=> 6-O-phosphonato-beta-D-fructofuranose in the cytosol. alpha-D-Glucose 6-phosphate ketol-isomerase (EC 5.3.1.9), encoded by CP102279_1_2838.
- ITP + beta-D-Glucose => H+ + IDP + beta-D-Glucose 6-phosphate in the cytosol. ITP:D-glucose 6-phosphotransferase (EC 2.7.1.1, 2.7.1.2), encoded by CP102279_1_1809.
- ITP + D-Fructose => H+ + IDP + 6-O-phosphonato-beta-D-fructofuranose in the cytosol. ITP:D-fructose 6-phosphotransferase (EC 2.7.1.1, 2.7.1.2), encoded by CP102279_1_1809.
- ITP + ALPHA-D-MANNOSE => H+ + IDP + D-mannose-6-phosphate in the cytosol. ITP:D-mannose 6-phosphotransferase (EC 2.7.1.1, 2.7.1.2), encoded by CP102279_1_1809.
- ITP + beta-D-Mannose => H+ + IDP + D-mannose-6-phosphate in the cytosol. ITP:D-mannose 6-phosphotransferase (EC 2.7.1.1, 2.7.1.2), encoded by CP102279_1_1809.
- ITP + beta-D-Glucosamine => H+ + IDP + D-Glucosamine phosphate in the cytosol. ITP:D-glucosamine 6-phosphotransferase (EC 2.7.1.1, 2.7.1.2), encoded by CP102279_1_1809.
- H+ + Phosphoenolpyruvate + dADP => Pyruvate + dATP in the cytosol. dATP:pyruvate 2-O-phosphotransferase (EC 2.7.1.40), encoded by CP102279_1_1563. KEGG R01138; MetaNetX MNXR97145.
- D-Glucose + dATP => H+ + D-glucose-6-phosphate + dADP in the cytosol. dATP:D-glucose 6-phosphotransferase (EC 2.7.1.1, 2.7.1.2), encoded by CP102279_1_1809. KEGG R01139; MetaNetX MNXR105325.
- D-Fructose + dATP => H+ + D-fructose-6-phosphate + dADP in the cytosol. dATP:D-fructose 6-phosphotransferase (EC 2.7.1.1, 2.7.1.2), encoded by CP102279_1_1809. KEGG R01140; MetaNetX MNXR106836.
- dATP + D-Mannose => H+ + dADP + D-mannose-6-phosphate in the cytosol. dATP:D-mannose 6-phosphotransferase (EC 2.7.1.1, 2.7.1.2), encoded by CP102279_1_1809. KEGG R01330; MetaNetX MNXR105329.
- dATP + GLUM => H+ + D-Glucosamine phosphate + dADP in the cytosol. dATP:D-glucosamine 6-phosphotransferase (EC 2.7.1.1, 2.7.1.2), encoded by CP102279_1_1809. KEGG R01965; MetaNetX MNXR105331.
- dATP + D-Hexose => dADP + D-Hexose 6-phosphate in the cytosol. dATP:D-hexose 6-phosphotransferase (EC 2.7.1.1, 2.7.1.2), encoded by CP102279_1_1809. KEGG R02850; MetaNetX MNXR107775.
- dATP + Sorbitol => H+ + dADP + Sorbitol 6-phosphate in the cytosol. dATP:D-hexose 6-phosphotransferase (EC 2.7.1.1, 2.7.1.2), encoded by CP102279_1_1809. KEGG R02868; MetaNetX MNXR107789.
- dATP + ALPHA-D-GLUCOSE => H+ + dADP + 6-O-phosphonato-alpha-D-glucopyranose in the cytosol. dATP:D-glucose 6-phosphotransferase (EC 2.7.1.1, 2.7.1.2), encoded by CP102279_1_1809.
- dATP + beta-D-Glucose => H+ + dADP + beta-D-Glucose 6-phosphate in the cytosol. dATP:D-glucose 6-phosphotransferase (EC 2.7.1.1, 2.7.1.2), encoded by CP102279_1_1809.
- D-Fructose + dATP => H+ + dADP + 6-O-phosphonato-beta-D-fructofuranose in the cytosol. dATP:D-fructose 6-phosphotransferase (EC 2.7.1.1, 2.7.1.2), encoded by CP102279_1_1809.
- dATP + ALPHA-D-MANNOSE => H+ + dADP + D-mannose-6-phosphate in the cytosol. dATP:D-mannose 6-phosphotransferase (EC 2.7.1.1, 2.7.1.2), encoded by CP102279_1_1809.
- dATP + beta-D-Mannose => H+ + dADP + D-mannose-6-phosphate in the cytosol. dATP:D-mannose 6-phosphotransferase (EC 2.7.1.1, 2.7.1.2), encoded by CP102279_1_1809.
- dATP + beta-D-Glucosamine => H+ + D-Glucosamine phosphate + dADP in the cytosol. dATP:D-glucosamine 6-phosphotransferase (EC 2.7.1.1, 2.7.1.2), encoded by CP102279_1_1809.
- H+ + Phosphoenolpyruvate + dGDP => Pyruvate + dGTP in the cytosol. dGTP:pyruvate 2-O-phosphotransferase (EC 2.7.1.40), encoded by CP102279_1_1563. KEGG R01858; MetaNetX MNXR95613.
- H+ + Phosphoenolpyruvate + NDP => Pyruvate + NTP in the cytosol. NTP:pyruvate O2-phosphotransferase (EC 2.7.1.40), encoded by CP102279_1_1563. KEGG R02320; MetaNetX MNXR107441.
- ATP + D-Fructose => H+ + ADP + D-fructose-6-phosphate in the cytosol. ATP:D-fructose 6-phosphotransferase (EC 2.7.1.1, 2.7.1.2), encoded by CP102279_1_1809. KEGG R00760; MetaNetX MNXR106668.
- Phosphate + NAD + Glyceraldehyde3-phosphate <=> H+ + NADH + 1,3-Bisphospho-D-glycerate in the cytosol. D-Glyceraldehyde-3-phosphate:NAD+ oxidoreductase(phosphorylating) (EC 1.2.1.12), encoded by CP102279_1_1190 or CP102279_1_1572. KEGG R01061; MetaNetX MNXR100040.
- ATP + 3-Phosphoglycerate <=> ADP + 1,3-Bisphospho-D-glycerate in the cytosol. ATP:3-phospho-D-glycerate 1-phosphotransferase (EC 2.7.2.3), encoded by CP102279_1_1571. KEGG R01512; MetaNetX MNXR102538.
- ATP + D-Mannose => H+ + ADP + D-mannose-6-phosphate in the cytosol. ATP:D-mannose 6-phosphotransferase (EC 2.7.1.1, 2.7.1.2), encoded by CP102279_1_1809. KEGG R01326; MetaNetX MNXR95795.
- ATP + Propionate <=> ADP + Propionyl phosphate in the cytosol. ATP:propanoate phosphotransferase (EC 2.7.2.15, 2.7.2.1), encoded by CP102279_1_1538. KEGG R01353; MetaNetX MNXR106946.
- 2-Phospho-D-glycerate <=> 3-Phosphoglycerate in the cytosol. 2-Phospho-D-glycerate 2,3-phosphomutase (EC 5.4.2.12), encoded by CP102279_1_1568. KEGG R01518; MetaNetX MNXR102547.
- D-Ribulose5-phosphate <=> D-Xylulose5-phosphate in the cytosol. D-Ribulose-5-phosphate 3-epimerase (EC 5.1.3.1), encoded by CP102279_1_2138. KEGG R01529; MetaNetX MNXR104083.
- ATP + beta-D-Glucose => H+ + ADP + beta-D-Glucose 6-phosphate in the cytosol. ATP:beta-D-glucose 6-phosphotransferase (EC 2.7.1.1, 2.7.1.2), encoded by CP102279_1_1809. KEGG R01600; MetaNetX MNXR107081.
- ATP + GLUM => H+ + ADP + D-Glucosamine phosphate in the cytosol. ATP:D-glucosamine 6-phosphotransferase (EC 2.7.1.1, 2.7.1.2), encoded by CP102279_1_1809. KEGG R01961; MetaNetX MNXR100613.
- ATP + D-Hexose => ADP + D-Hexose 6-phosphate in the cytosol. ATP:D-hexose 6-phosphotransferase (EC 2.7.1.1, 2.7.1.2), encoded by CP102279_1_1809. KEGG R02848; MetaNetX MNXR107773.
- ATP + Sorbitol => H+ + ADP + Sorbitol 6-phosphate in the cytosol. ATP:D-hexose 6-phosphotransferase (EC 2.7.1.1, 2.7.1.2), encoded by CP102279_1_1809. KEGG R02865; MetaNetX MNXR107786.
- NAD + 3-Mercaptolactate <=> H+ + NADH + Mercaptopyruvate in the cytosol. 3-Mercaptolactate:NAD+ oxidoreductase (EC 1.1.1.27), encoded by CP102279_1_1036. KEGG R03104; MetaNetX MNXR107949.
- 3-Phospho-D-erythronate <=> H2O + Phosphoenol-4-deoxy-3-tetrulosonate in the cytosol. 3-Phospho-D-erythronate hydro-lyase (EC 4.2.1.11), encoded by CP102279_1_2245. KEGG R04206; MetaNetX MNXR108733.
- ATP + D-Fructose => H+ + ADP + 6-O-phosphonato-beta-D-fructofuranose in the cytosol. ATP:D-fructose 6-phosphotransferase (EC 2.7.1.1, 2.7.1.2), encoded by CP102279_1_1809.
- ATP + ALPHA-D-MANNOSE => H+ + ADP + D-mannose-6-phosphate in the cytosol. ATP:D-mannose 6-phosphotransferase (EC 2.7.1.1, 2.7.1.2), encoded by CP102279_1_1809.
- ATP + beta-D-Mannose => H+ + ADP + D-mannose-6-phosphate in the cytosol. ATP:D-mannose 6-phosphotransferase (EC 2.7.1.1, 2.7.1.2), encoded by CP102279_1_1809.
- ATP + ALPHA-D-GLUCOSE => H+ + ADP + 6-O-phosphonato-alpha-D-glucopyranose in the cytosol. ATP:alpha-D-glucose 6-phosphotransferase (EC 2.7.1.1, 2.7.1.2), encoded by CP102279_1_1809.
- ATP + beta-D-Glucosamine => H+ + ADP + D-Glucosamine phosphate in the cytosol. ATP:D-glucosamine 6-phosphotransferase (EC 2.7.1.1, 2.7.1.2), encoded by CP102279_1_1809.
- ATP + FRUCTOSE => H+ + ADP + 6-O-phosphonato-beta-D-fructofuranose in the cytosol. ATP:D-fructose 6-phosphotransferase (EC 2.7.1.1, 2.7.1.2), encoded by CP102279_1_1809.
- L-ribulose-5-phosphate <=> L-Xylulose 5-phosphate in the cytosol. Ribulose Phosphate 3 Epimerase (EC 5.1.3.1), encoded by CP102279_1_2138.